# Microbial metabolism in diverse environments - Staphylococcus aureus subsp. aureus HO 5096 0412 (MRSA)
KEGG pathway sux01120
Organism: Staphylococcus aureus subsp. aureus HO 5096 0412 (MRSA) (Prokaryotes > Bacteria > Bacilli > Staphylococcus)
Genes are placed on KEGG's reference pathway by orthology. The organism may not use every step.
Class: Pathway map

## Pentose phosphate pathway (Pentose phosphate cycle) (module M00004, complete in this genome)
(1) beta-D-Glucose 6-phosphate <=> D-Glucono-1,5-lactone 6-phosphate. beta-D-Glucose 6-phosphate + NADP+ <=> D-Glucono-1,5-lactone 6-phosphate + NADPH + H+ (R02736, EC 1.1.1.363, 1.1.1.49). Catalysed by glucose-6-phosphate 1-dehydrogenase: zwf (SAEMRSA15_14270). Alternatively: beta-D-Glucose 6-phosphate + NAD+ <=> D-Glucono-1,5-lactone 6-phosphate + NADH + H+ (R10907, EC 1.1.1.363). Catalysed by glucose-6-phosphate 1-dehydrogenase: zwf.
(2) D-Glucono-1,5-lactone 6-phosphate <=> 6-Phospho-D-gluconate. D-Glucono-1,5-lactone 6-phosphate + H2O <=> 6-Phospho-D-gluconate (R02035, EC 3.1.1.31). Catalysed by 6-phosphogluconolactonase: SAEMRSA15_18310.
(3) 6-Phospho-D-gluconate <=> D-Ribulose 5-phosphate. 6-Phospho-D-gluconate + NADP+ <=> D-Ribulose 5-phosphate + CO2 + NADPH + H+ (R01528, EC 1.1.1.44). Catalysed by 6-phosphogluconate dehydrogenase: gnd (SAEMRSA15_14320). Alternatively: 6-Phospho-D-gluconate + NAD+ <=> D-Ribulose 5-phosphate + CO2 + NADH + H+ (R10221, EC 1.1.1.343). Catalysed by 6-phosphogluconate dehydrogenase: gnd.
(4) D-Ribulose 5-phosphate <=> D-Xylulose 5-phosphate (R01529, EC 5.1.3.1). Catalysed by ribulose-phosphate 3-epimerase: SAEMRSA15_10550.
(5) From the product of step 3: D-Ribulose 5-phosphate <=> D-Ribose 5-phosphate. D-Ribose 5-phosphate <=> D-Ribulose 5-phosphate (R01056, EC 5.3.1.6). Catalysed by ribose 5-phosphate isomerase A: SAEMRSA15_22330.
(6) D-Ribose 5-phosphate + D-Xylulose 5-phosphate <=> Sedoheptulose 7-phosphate + D-Glyceraldehyde 3-phosphate. Sedoheptulose 7-phosphate + D-Glyceraldehyde 3-phosphate <=> D-Ribose 5-phosphate + D-Xylulose 5-phosphate (R01641, EC 2.2.1.1). Catalysed by transketolase: SAEMRSA15_11890.
(7) Sedoheptulose 7-phosphate + D-Glyceraldehyde 3-phosphate <=> D-Erythrose 4-phosphate + D-Fructose 6-phosphate (R08575, EC 2.2.1.2). Catalysed by transaldolase: SAEMRSA15_16910.
(8) D-Erythrose 4-phosphate + D-Xylulose 5-phosphate <=> D-Fructose 6-phosphate + D-Glyceraldehyde 3-phosphate. D-Fructose 6-phosphate + D-Glyceraldehyde 3-phosphate <=> D-Erythrose 4-phosphate + D-Xylulose 5-phosphate (R01067, EC 2.2.1.1). Catalysed by transketolase: SAEMRSA15_11890.
(9) D-Fructose 6-phosphate <=> alpha-D-Glucose 6-phosphate. alpha-D-Glucose 6-phosphate <=> D-Fructose 6-phosphate (R13199, EC 5.3.1.9). Catalysed by glucose-6-phosphate isomerase: SAEMRSA15_07920.
(10) alpha-D-Glucose 6-phosphate <=> beta-D-Glucose 6-phosphate (R02739, EC 5.3.1.9). Catalysed by glucose-6-phosphate isomerase: SAEMRSA15_07920.

## Formaldehyde assimilation, ribulose monophosphate pathway (module M00345, complete in this genome)
(1) D-Ribulose 5-phosphate + Formaldehyde <=> D-arabino-Hex-3-ulose 6-phosphate (R05338, EC 4.1.2.43). Catalysed by 3-hexulose-6-phosphate synthase: SAEMRSA15_04970.
(2) D-arabino-Hex-3-ulose 6-phosphate <=> D-Fructose 6-phosphate (R05339, EC 5.3.1.27). Catalysed by 6-phospho-3-hexuloisomerase: SAEMRSA15_04980.
(3) D-Fructose 6-phosphate <=> D-Fructose 1,6-bisphosphate. ATP + D-Fructose 6-phosphate <=> ADP + D-Fructose 1,6-bisphosphate (R00756, EC 2.7.1.11). Catalysed by 6-phosphofructokinase 1: pfkA (SAEMRSA15_16080).
(4) D-Fructose 1,6-bisphosphate <=> D-Glyceraldehyde 3-phosphate. D-Fructose 1,6-bisphosphate <=> Glycerone phosphate + D-Glyceraldehyde 3-phosphate (R01068, EC 4.1.2.13). Catalysed by fructose-bisphosphate aldolase, class I: fda (SAEMRSA15_25100); fructose-bisphosphate aldolase, class II: SAEMRSA15_20330.

## Phosphate acetyltransferase-acetate kinase pathway, acetyl-CoA => acetate (module M00579, complete in this genome)
(1) Acetyl-CoA <=> Acetyl phosphate. Acetyl-CoA + Orthophosphate <=> CoA + Acetyl phosphate (R00230, EC 2.3.1.8). Catalysed by phosphate acetyltransferase: pta (SAEMRSA15_05160).
(2) Acetyl phosphate <=> Acetate. ATP + Acetate <=> ADP + Acetyl phosphate (R00315, EC 2.7.2.1). Catalysed by acetate kinase: ackA (SAEMRSA15_16200).

## Reductive pentose phosphate cycle (Calvin cycle) (module M00165, partly present)
(1) CO2 + D-Ribulose 1,5-bisphosphate <=> 3-Phospho-D-glycerate. Reaction R00024. No gene is listed for this step.
(2) 3-Phospho-D-glycerate <=> 3-Phospho-D-glyceroyl phosphate. ATP + 3-Phospho-D-glycerate <=> ADP + 3-Phospho-D-glyceroyl phosphate (R01512, EC 2.7.2.3). Catalysed by phosphoglycerate kinase: pgk (SAEMRSA15_07000).
(3) 3-Phospho-D-glyceroyl phosphate <=> D-Glyceraldehyde 3-phosphate. D-Glyceraldehyde 3-phosphate + Orthophosphate + NAD+ <=> 3-Phospho-D-glyceroyl phosphate + NADH + H+ (R01061, EC 1.2.1.12, 1.2.1.59). Catalysed by glyceraldehyde 3-phosphate dehydrogenase (phosphorylating): gap1 (SAEMRSA15_06990); glyceraldehyde-3-phosphate dehydrogenase (NAD(P)+) (phosphorylating): gap2 (SAEMRSA15_15970). Alternatively: D-Glyceraldehyde 3-phosphate + Orthophosphate + NADP+ <=> 3-Phospho-D-glyceroyl phosphate + NADPH + H+ (R01063, EC 1.2.1.59). Catalysed by glyceraldehyde-3-phosphate dehydrogenase (NAD(P)+) (phosphorylating): gap2.
(4) D-Glyceraldehyde 3-phosphate <=> Glycerone phosphate (R01015, EC 5.3.1.1). Catalysed by triosephosphate isomerase (TIM): tpiA (SAEMRSA15_07010).
(5) D-Glyceraldehyde 3-phosphate + Glycerone phosphate <=> D-Fructose 1,6-bisphosphate. Reaction R01068 (fda, SAEMRSA15_20330), as in step 4 of module M00345.
(6) D-Fructose 1,6-bisphosphate <=> D-Fructose 6-phosphate. D-Fructose 1,6-bisphosphate + H2O <=> D-Fructose 6-phosphate + Orthophosphate (R00762, EC 3.1.3.11). Catalysed by fructose-1,6-bisphosphatase III: SAEMRSA15_24140.
(7) D-Fructose 6-phosphate + D-Glyceraldehyde 3-phosphate <=> D-Erythrose 4-phosphate + D-Xylulose 5-phosphate. Reaction R01067 (SAEMRSA15_11890), as in step 8 of module M00004.
(8) D-Erythrose 4-phosphate + Glycerone phosphate <=> Sedoheptulose 1,7-bisphosphate. Sedoheptulose 1,7-bisphosphate <=> Glycerone phosphate + D-Erythrose 4-phosphate (R01829, EC 4.1.2.13). Catalysed by fructose-bisphosphate aldolase, class I: fda; fructose-bisphosphate aldolase, class II: SAEMRSA15_20330.
(9) From the product of step 7: D-Erythrose 4-phosphate + D-Fructose 6-phosphate <=> Sedoheptulose 7-phosphate + D-Glyceraldehyde 3-phosphate. Reaction R08575 (SAEMRSA15_16910), as in step 7 of module M00004.
(10) From the product of step 8: Sedoheptulose 1,7-bisphosphate <=> Sedoheptulose 7-phosphate. Reaction R01845. No gene is listed for this step.
(11) Sedoheptulose 7-phosphate + D-Glyceraldehyde 3-phosphate <=> D-Ribose 5-phosphate + D-Xylulose 5-phosphate. Reaction R01641 (SAEMRSA15_11890), as in step 6 of module M00004.
(12) D-Ribose 5-phosphate <=> D-Ribulose 5-phosphate. Reaction R01056 (SAEMRSA15_22330), as in step 5 of module M00004.
(13) From the product of step 11: D-Xylulose 5-phosphate <=> D-Ribulose 5-phosphate. Reaction R01529 (SAEMRSA15_10550), as in step 4 of module M00004.
(14) D-Ribulose 5-phosphate <=> D-Ribulose 1,5-bisphosphate. Reaction R01523. No gene is listed for this step.

## Reductive citrate cycle (Arnon-Buchanan cycle) (module M00173, partly present)
(1) Acetyl-CoA <=> Pyruvate. 2 Reduced ferredoxin + Acetyl-CoA + CO2 + 2 H+ <=> 2 Oxidized ferredoxin + Pyruvate + CoA (R01196, EC 1.2.7.11). Catalysed by 2-oxoglutarate/2-oxoacid ferredoxin oxidoreductase subunit alpha: SAEMRSA15_11240; 2-oxoglutarate/2-oxoacid ferredoxin oxidoreductase subunit beta: SAEMRSA15_11250.
(2) Pyruvate <=> Phosphoenolpyruvate. Reaction R00199 or R00206. No gene is listed for this step.
(3) Phosphoenolpyruvate <=> Oxaloacetate. Reaction R00345. No gene is listed for this step.
- Alternative to steps 2-3: Pyruvate <=> Oxaloacetate. ATP + Pyruvate + HCO3- <=> ADP + Orthophosphate + Oxaloacetate (R00344, EC 6.4.1.1). Catalysed by pyruvate carboxylase: SAEMRSA15_09440.
(4) Oxaloacetate <=> (S)-Malate. Reaction R00342. No gene is listed for this step.
(5) (S)-Malate <=> Fumarate. (S)-Malate <=> Fumarate + H2O (R01082, EC 4.2.1.2). Catalysed by fumarate hydratase, class II: citG (SAEMRSA15_17560).
(6) Fumarate <=> Succinate. Quinone + Succinate <=> Hydroquinone + Fumarate (R02164, EC 1.3.5.1). Catalysed by succinate dehydrogenase flavoprotein subunit: sdhA (SAEMRSA15_09780); succinate dehydrogenase iron-sulfur subunit: sdhB (SAEMRSA15_09790); succinate dehydrogenase cytochrome b subunit: sdhC (SAEMRSA15_09770).
(7) Succinate <=> Succinyl-CoA. ATP + Succinate + CoA <=> ADP + Orthophosphate + Succinyl-CoA (R00405, EC 6.2.1.5). Catalysed by succinyl-CoA synthetase alpha subunit: SAEMRSA15_10790; succinyl-CoA synthetase beta subunit: SAEMRSA15_10780.
(8) Succinyl-CoA <=> 2-Oxoglutarate. 2 Reduced ferredoxin + Succinyl-CoA + CO2 + 2 H+ <=> 2 Oxidized ferredoxin + 2-Oxoglutarate + CoA (R01197, EC 1.2.7.11, 1.2.7.3). Catalysed by 2-oxoglutarate/2-oxoacid ferredoxin oxidoreductase subunit alpha: SAEMRSA15_11240; 2-oxoglutarate/2-oxoacid ferredoxin oxidoreductase subunit beta: SAEMRSA15_11250.
(9) 2-Oxoglutarate <=> Isocitrate. Isocitrate + NADP+ <=> 2-Oxoglutarate + CO2 + NADPH + H+ (R00267, EC 1.1.1.42). Catalysed by isocitrate dehydrogenase: citC (SAEMRSA15_16040).
(10) Isocitrate <=> cis-Aconitate. Isocitrate <=> cis-Aconitate + H2O (R01900, EC 4.2.1.3). Catalysed by aconitate hydratase A / 2-methylisocitrate dehydratase: citB (SAEMRSA15_11960).
(11) cis-Aconitate <=> Citrate. Citrate <=> cis-Aconitate + H2O (R01325, EC 4.2.1.3). Catalysed by aconitate hydratase A / 2-methylisocitrate dehydratase: citB.
(12) Citrate <=> (3S)-Citryl-CoA. Reaction R01322. No gene is listed for this step.
(13) (3S)-Citryl-CoA <=> Oxaloacetate + Acetyl-CoA. Reaction R00354. No gene is listed for this step.

## Assimilatory nitrate reduction, nitrate => ammonia (module M00531, partly present)
(1) Nitrate <=> Nitrite. Nitrite + Acceptor + H2O <=> Nitrate + Reduced acceptor (R00798, EC 1.7.99.-). Catalysed by nitrate reductase / nitrite oxidoreductase, alpha subunit: narG (SAEMRSA15_22960); nitrate reductase / nitrite oxidoreductase, beta subunit: narH (SAEMRSA15_22950); nitrate reductase gamma subunit: narI (SAEMRSA15_22930).
(2) Nitrite <=> Ammonia. Ammonia + 3 NAD+ + 2 H2O <=> Nitrite + 3 NADH + 3 H+ (R00787, EC 1.7.1.4). Catalysed by nitrite reductase [NAD(P)H] small subunit: nasE (SAEMRSA15_22980); nitrite reductase [NAD(P)H] large subunit: nasD (SAEMRSA15_22990). Alternatively: Ammonia + 3 NADP+ + 2 H2O <=> Nitrite + 3 NADPH + 3 H+ (R00789, EC 1.7.1.4). Catalysed by nitrite reductase [NAD(P)H] small subunit: nasE; nitrite reductase [NAD(P)H] large subunit: nasD.

## Further reactions
- Acetyl-CoA <=> Malonyl-CoA. ATP + Acetyl-CoA + HCO3- <=> ADP + Orthophosphate + Malonyl-CoA (R00742, EC 6.4.1.2). Catalysed by acetyl-CoA carboxylase, biotin carboxylase subunit: accC (SAEMRSA15_14470), SAEMRSA15_15240; acetyl-CoA carboxylase carboxyl transferase subunit alpha: accA (SAEMRSA15_16090); acetyl-CoA carboxylase carboxyl transferase subunit beta: accD (SAEMRSA15_16100); acetyl-CoA carboxylase biotin carboxyl carrier protein: accB (SAEMRSA15_14480), SAEMRSA15_15250.
- Propenoyl-CoA <=> Propanoyl-CoA. Propanoyl-CoA + NADP+ <=> Propenoyl-CoA + NADPH + H+ (R00919, EC 1.3.1.-). Catalysed by acrylyl-CoA reductase (NADPH): SAEMRSA15_22710.
- (S)-3-Hydroxybutanoyl-CoA <=> Acetoacetyl-CoA. (S)-3-Hydroxybutanoyl-CoA + NAD+ <=> Acetoacetyl-CoA + NADH + H+ (R01975, EC 1.1.1.35). Catalysed by 3-hydroxyacyl-CoA dehydrogenase: fadB (SAEMRSA15_01900).
- Acetoacetyl-CoA <=> Acetyl-CoA. 2 Acetyl-CoA <=> CoA + Acetoacetyl-CoA (R00238, EC 2.3.1.16, 2.3.1.9). Catalysed by acetyl-CoA C-acetyltransferase: thl (SAEMRSA15_03090), SAEMRSA15_05030; acetyl-CoA acyltransferase: fadA (SAEMRSA15_01890).
- Catechol <=> 2-Hydroxymuconate semialdehyde. Catechol + Oxygen <=> 2-Hydroxymuconate semialdehyde (R00816, EC 1.13.11.2). Catalysed by catechol 2,3-dioxygenase: SAEMRSA15_24200.
- 2-Hydroxymuconate <=> gamma-Oxalocrotonate (R03966, EC 5.3.2.6). Catalysed by 4-oxalocrotonate tautomerase: SAEMRSA15_12110.
- Acetaldehyde <=> Acetyl-CoA. Acetaldehyde + CoA + NAD+ <=> Acetyl-CoA + NADH + H+ (R00228, EC 1.2.1.10). Catalysed by acetaldehyde dehydrogenase / alcohol dehydrogenase: adhE (SAEMRSA15_01130).
- 4-Methylcatechol <=> 2-Hydroxy-5-methyl-cis,cis-muconic semialdehyde. 4-Methylcatechol + Oxygen <=> 2-Hydroxy-5-methyl-cis,cis-muconic semialdehyde (R05295, EC 1.13.11.2). Catalysed by catechol 2,3-dioxygenase: SAEMRSA15_24200.
- 2-Hydroxy-5-methyl-cis,cis-muconate <=> 2-Oxo-5-methyl-cis-muconate (R05389, EC 5.3.2.6). Catalysed by 4-oxalocrotonate tautomerase: SAEMRSA15_12110.
- Oxaloacetate + Acetyl-CoA <=> Citrate. Citrate + CoA <=> Acetyl-CoA + H2O + Oxaloacetate (R00351, EC 2.3.3.5). Catalysed by 2-methylcitrate synthase: citZ (SAEMRSA15_16050).
- Isocitrate <=> Oxalosuccinate. Isocitrate + NADP+ <=> Oxalosuccinate + NADPH + H+ (R01899, EC 1.1.1.42). Catalysed by isocitrate dehydrogenase: citC.
- Oxalosuccinate <=> 2-Oxoglutarate. Oxalosuccinate <=> 2-Oxoglutarate + CO2 (R00268, EC 1.1.1.42). Catalysed by isocitrate dehydrogenase: citC.
- 2-Oxoglutarate <=> L-Glutamate. L-Glutamate + NADP+ + H2O <=> 2-Oxoglutarate + Ammonia + NADPH + H+ (R00248, EC 1.4.1.13). Catalysed by glutamate synthase (NADPH) large chain: gltA (SAEMRSA15_03970); glutamate synthase (NADPH) small chain: gltB (SAEMRSA15_03980).
- Glutaryl-CoA <=> Crotonoyl-CoA. Glutaryl-CoA + Electron-transferring flavoprotein <=> Crotonoyl-CoA + Reduced electron-transferring flavoprotein + CO2 (R02488, EC 1.3.8.6). Catalysed by glutaryl-CoA dehydrogenase: fadD (SAEMRSA15_01910).
- Glycine <=> L-Serine. 5,10-Methylenetetrahydrofolate + Glycine + H2O <=> Tetrahydrofolate + L-Serine (R00945, EC 2.1.2.1). Catalysed by glycine hydroxymethyltransferase: glyA (SAEMRSA15_20210).
- Hydroxypyruvate <=> D-Glycerate. D-Glycerate + NAD+ <=> Hydroxypyruvate + NADH + H+ (R01388, EC 1.1.1.26). Catalysed by glyoxylate reductase: SAEMRSA15_07600.
- D-Glycerate <=> 2-Phospho-D-glycerate. D-Glycerate + ATP <=> 2-Phospho-D-glycerate + ADP (R08572, EC 2.7.1.165). Catalysed by glycerate 2-kinase: SAEMRSA15_06680, SAEMRSA15_23320.
- 2-Phospho-D-glycerate <=> Phosphoenolpyruvate. 2-Phospho-D-glycerate <=> Phosphoenolpyruvate + H2O (R00658, EC 4.2.1.11). Catalysed by enolase 1/2/3: eno (SAEMRSA15_07030).
- 3-Oxoadipyl-CoA <=> Succinyl-CoA. Succinyl-CoA + Acetyl-CoA <=> CoA + 3-Oxoadipyl-CoA (R00829, EC 2.3.1.16). Catalysed by acetyl-CoA acyltransferase: fadA.
- Acetate <=> Acetyl-CoA. ATP + Acetate + CoA <=> AMP + Diphosphate + Acetyl-CoA (R00235, EC 6.2.1.1). Catalysed by acetyl-CoA synthetase: SAEMRSA15_25130.
- Formate + Tetrahydrofolate <=> 10-Formyltetrahydrofolate. Tetrahydrofolate + Formate + ATP <=> ADP + Orthophosphate + 10-Formyltetrahydrofolate (R00943, EC 6.3.4.3). Catalysed by formate--tetrahydrofolate ligase: fhs (SAEMRSA15_16400).
- 10-Formyltetrahydrofolate <=> 5,10-Methenyltetrahydrofolate. 5,10-Methenyltetrahydrofolate + H2O <=> 10-Formyltetrahydrofolate + H+ (R01655, EC 3.5.4.9). Catalysed by methylenetetrahydrofolate dehydrogenase (NADP+) / methenyltetrahydrofolate cyclohydrolase: folD (SAEMRSA15_08940).
- 5,10-Methenyltetrahydrofolate <=> 5,10-Methylenetetrahydrofolate. 5,10-Methylenetetrahydrofolate + NADP+ <=> 5,10-Methenyltetrahydrofolate + NADPH (R01220, EC 1.5.1.5). Catalysed by methylenetetrahydrofolate dehydrogenase (NADP+) / methenyltetrahydrofolate cyclohydrolase: folD.
- 5,10-Methylenetetrahydrofolate <=> 5-Methyltetrahydrofolate. 5-Methyltetrahydrofolate + NAD+ <=> 5,10-Methylenetetrahydrofolate + NADH + H+ (R07168, EC 1.5.1.54). Catalysed by methionine synthase / methylenetetrahydrofolate reductase (NADH): SAEMRSA15_03120.
- L-Aspartate <=> 4-Phospho-L-aspartate. ATP + L-Aspartate <=> ADP + 4-Phospho-L-aspartate (R00480, EC 2.7.2.4). Catalysed by aspartate kinase: SAEMRSA15_11740, lysC (SAEMRSA15_12560).
- 4-Phospho-L-aspartate <=> L-Aspartate 4-semialdehyde. L-Aspartate 4-semialdehyde + Orthophosphate + NADP+ <=> 4-Phospho-L-aspartate + NADPH + H+ (R02291, EC 1.2.1.11). Catalysed by aspartate-semialdehyde dehydrogenase: asd (SAEMRSA15_12570).
- Ascorbate <=> L-Ascorbate 6-phosphate. Protein N(pi)-phospho-L-histidine + Ascorbate <=> Protein histidine + L-Ascorbate 6-phosphate (R07671, EC 2.7.1.194). Catalysed by ascorbate PTS system EIIA or EIIAB component: SAEMRSA15_02870; ascorbate PTS system EIIB component: SAEMRSA15_02860; ascorbate PTS system EIIC component: SAEMRSA15_02850.
- Oxaloacetate <=> Phosphoenolpyruvate. ATP + Oxaloacetate <=> ADP + Phosphoenolpyruvate + CO2 (R00341, EC 4.1.1.49). Catalysed by phosphoenolpyruvate carboxykinase (ATP): pckA (SAEMRSA15_16990).
- Sulfite <=> Hydrogen sulfide. Hydrogen sulfide + 3 NADP+ + 3 H2O <=> Sulfite + 3 NADPH + 3 H+ (R00858, EC 1.8.1.2). Catalysed by sulfite reductase (NADPH) flavoprotein alpha-component: cysJ (SAEMRSA15_25240).
- Nitrate <=> Nitrite. Nitrate + Hydroquinone <=> Nitrite + Quinone + H2O (R09497, EC 1.7.5.1). Catalysed by nitrate reductase / nitrite oxidoreductase, alpha subunit: narG; nitrate reductase / nitrite oxidoreductase, beta subunit: narH; nitrate reductase gamma subunit: narI.
- (Z)-But-2-ene-1,2,3-tricarboxylate <=> (2S,3R)-3-Hydroxybutane-1,2,3-tricarboxylate. (2S,3R)-3-Hydroxybutane-1,2,3-tricarboxylate <=> (Z)-But-2-ene-1,2,3-tricarboxylate + H2O (R04425, EC 4.2.1.99). Catalysed by aconitate hydratase A / 2-methylisocitrate dehydratase: citB.
- (S)-Malate <=> Oxaloacetate. (S)-Malate + Quinone <=> Oxaloacetate + Hydroquinone (R00361, EC 1.1.5.4). Catalysed by malate dehydrogenase (quinone): mqo1 (SAEMRSA15_22660), mqo2 (SAEMRSA15_25110).
- Nitric oxide <=> Nitrous oxide. 2 Nitric oxide + 2 Ferrocytochrome c + 2 H+ <=> Nitrous oxide + 2 Ferricytochrome c + H2O (R00294, EC 1.7.2.5). Catalysed by nitric oxide reductase subunit B: SAEMRSA15_02230.
- Acetaldehyde <=> Acetate. Acetaldehyde + NAD+ + H2O <=> Acetate + NADH + H+ (R00710, EC 1.2.1.3). Catalysed by aldehyde dehydrogenase (NAD+): SAEMRSA15_01330, SAEMRSA15_20300.
- Glycolate <=> Glyoxylate. Glycolate + NAD+ <=> Glyoxylate + NADH + H+ (R00717, EC 1.1.1.26). Catalysed by glyoxylate reductase: SAEMRSA15_07600.
- Pyruvate <=> Phosphoenolpyruvate. ATP + Pyruvate <=> ADP + Phosphoenolpyruvate (R00200, EC 2.7.1.40). Catalysed by pyruvate kinase: pyk (SAEMRSA15_16070).
- Pyruvate <=> Acetyl-CoA. Pyruvate + CoA + NAD+ <=> Acetyl-CoA + CO2 + NADH + H+ (R00209, EC 1.2.1.104). Catalysed by pyruvate dehydrogenase E1 component subunit alpha: pdhA (SAEMRSA15_09230); pyruvate dehydrogenase E1 component subunit beta: pdhB (SAEMRSA15_09240); dihydrolipoyl dehydrogenase: pdhD (SAEMRSA15_09260), bfmBC (SAEMRSA15_14390); pyruvate dehydrogenase E2 component (dihydrolipoyllysine-residue acetyltransferase): pdhC (SAEMRSA15_09250).
- Pyruvate <=> Acetyl-CoA. Acetyl-CoA + Formate <=> CoA + Pyruvate (R00212, EC 2.3.1.54). Catalysed by formate C-acetyltransferase: SAEMRSA15_01840.
- L-Glutamate <=> L-Glutamine. 2 L-Glutamate + NADP+ <=> L-Glutamine + 2-Oxoglutarate + NADPH + H+ (R00114, EC 1.4.1.13). Catalysed by glutamate synthase (NADPH) large chain: gltA; glutamate synthase (NADPH) small chain: gltB.
- L-Glutamate <=> 2-Oxoglutarate. L-Glutamate + NAD+ + H2O <=> 2-Oxoglutarate + Ammonia + NADH + H+ (R00243, EC 1.4.1.2). Catalysed by glutamate dehydrogenase: SAEMRSA15_07880.
- 2-Oxoglutarate <=> Succinyl-CoA. 2-Oxoglutarate + CoA + NAD+ <=> Succinyl-CoA + CO2 + NADH + H+ (R08549, EC 1.2.1.105). Catalysed by 2-oxoglutarate dehydrogenase E1 component: odhA (SAEMRSA15_12760); dihydrolipoyl dehydrogenase: pdhD, bfmBC; 2-oxoglutarate dehydrogenase E2 component (dihydrolipoamide succinyltransferase): odhB (SAEMRSA15_12750).
- 4-Aminobutanoate <=> Succinate semialdehyde. 4-Aminobutanoate + 2-Oxoglutarate <=> Succinate semialdehyde + L-Glutamate (R01648, EC 2.6.1.19). Catalysed by 4-aminobutyrate aminotransferase: SAEMRSA15_25080.
- L-Glutamyl-tRNA(Glu) <=> (S)-4-Amino-5-oxopentanoate. L-Glutamyl-tRNA(Glu) + NADPH + H+ <=> (S)-4-Amino-5-oxopentanoate + tRNA(Glu) + NADP+ (R04109, EC 1.2.1.70). Catalysed by glutamyl-tRNA reductase: hemA (SAEMRSA15_15830).
- (S)-4-Amino-5-oxopentanoate <=> 5-Aminolevulinate. 5-Aminolevulinate <=> (S)-4-Amino-5-oxopentanoate (R02272, EC 5.4.3.8). Catalysed by glutamate-1-semialdehyde 2,1-aminomutase: hemL (SAEMRSA15_15780), SAEMRSA15_17710.
- 5-Aminolevulinate <=> Porphobilinogen. 2 5-Aminolevulinate <=> Porphobilinogen + 2 H2O (R00036, EC 4.2.1.24). Catalysed by porphobilinogen synthase: hemB (SAEMRSA15_15790).
- Porphobilinogen <=> Hydroxymethylbilane. 4 Porphobilinogen + H2O <=> Hydroxymethylbilane + 4 Ammonia (R00084, EC 2.5.1.61). Catalysed by hydroxymethylbilane synthase: hemC (SAEMRSA15_15810).
- Hydroxymethylbilane <=> Uroporphyrinogen III. Hydroxymethylbilane <=> Uroporphyrinogen III + H2O (R03165, EC 4.2.1.75). Catalysed by uroporphyrinogen-III synthase: hemD (SAEMRSA15_15800).
- Uroporphyrinogen III <=> Precorrin 2. 2 S-Adenosyl-L-methionine + Uroporphyrinogen III <=> 2 S-Adenosyl-L-homocysteine + Precorrin 2 (R03194, EC 2.1.1.107). Catalysed by uroporphyrin-III C-methyltransferase: SAEMRSA15_22970.
- 3-Phospho-D-glycerate <=> 3-Phosphonooxypyruvate. 3-Phospho-D-glycerate + NAD+ <=> 3-Phosphonooxypyruvate + NADH + H+ (R01513, EC 1.1.1.95). Catalysed by D-3-phosphoglycerate dehydrogenase / 2-oxoglutarate reductase: SAEMRSA15_16320.
- D-Ribose 5-phosphate <=> 5-Phospho-alpha-D-ribose 1-diphosphate. ATP + D-Ribose 5-phosphate <=> AMP + 5-Phospho-alpha-D-ribose 1-diphosphate (R01049, EC 2.7.6.1). Catalysed by ribose-phosphate pyrophosphokinase: prs (SAEMRSA15_04260).
- D-Lysine <=> 6-Amino-2-oxohexanoate. D-Lysine + 2-Oxo acid <=> 6-Amino-2-oxohexanoate + D-Amino acid (R02851, EC 2.6.1.21). Catalysed by D-alanine transaminase: dat (SAEMRSA15_16580).
- L-Serine <=> O-Acetyl-L-serine. L-Serine + Acetyl-CoA <=> O-Acetyl-L-serine + CoA (R00586, EC 2.3.1.30). Catalysed by serine O-acetyltransferase: cysE (SAEMRSA15_04550).
- Hydrogen sulfide + O-Acetyl-L-serine <=> Acetate + L-Cysteine. O-Acetyl-L-serine + Hydrogen sulfide <=> L-Cysteine + Acetate (R00897, EC 2.5.1.47). Catalysed by cysteine synthase: SAEMRSA15_04390.
- L-Serine <=> 5,10-Methylenetetrahydromethanopterin. L-Serine + 5,6,7,8-Tetrahydromethanopterin <=> 5,10-Methylenetetrahydromethanopterin + Glycine + H2O (R09099, EC 2.1.2.1). Catalysed by glycine hydroxymethyltransferase: glyA.
- 2-Phospho-D-glycerate <=> 3-Phospho-D-glycerate (R01518, EC 5.4.2.11, 5.4.2.12). Catalysed by 2,3-bisphosphoglycerate-dependent phosphoglycerate mutase: SAEMRSA15_03290, SAEMRSA15_23150; 2,3-bisphosphoglycerate-independent phosphoglycerate mutase: pgm (SAEMRSA15_07020).
- alpha-D-Glucose 6-phosphate <=> beta-D-Fructose 6-phosphate (R02740, EC 5.3.1.9). Catalysed by glucose-6-phosphate isomerase: SAEMRSA15_07920.
- Formate <=> CO2. Formate + NAD+ <=> H+ + CO2 + NADH (R00519, EC 1.17.1.9). Catalysed by formate dehydrogenase major subunit: SAEMRSA15_22070.
- 2,3-Dihydroxytoluene <=> 2-Hydroxy-6-keto-2,4-heptadienoate. 2,3-Dihydroxytoluene + Oxygen <=> 2-Hydroxy-6-keto-2,4-heptadienoate (R04089, EC 1.13.11.2). Catalysed by catechol 2,3-dioxygenase: SAEMRSA15_24200.
- D-Gluconic acid <=> 6-Phospho-D-gluconate. ATP + D-Gluconic acid <=> ADP + 6-Phospho-D-gluconate (R01737, EC 2.7.1.12). Catalysed by gluconokinase: gntK (SAEMRSA15_24020).
- L-Aspartate 4-semialdehyde <=> (2S,4S)-4-Hydroxy-2,3,4,5-tetrahydrodipicolinate. L-Aspartate 4-semialdehyde + Pyruvate <=> (2S,4S)-4-Hydroxy-2,3,4,5-tetrahydrodipicolinate + H2O (R10147, EC 4.3.3.7). Catalysed by 4-hydroxy-tetrahydrodipicolinate synthase: dapA (SAEMRSA15_12580).
- 3-Hydroxypimeloyl-CoA <=> 3-Oxopimeloyl-CoA. 3-Hydroxypimeloyl-CoA + NAD+ <=> 3-Oxopimeloyl-CoA + NADH + H+ (R05305, EC 1.1.1.35). Catalysed by 3-hydroxyacyl-CoA dehydrogenase: fadB.
- 3-Oxopimeloyl-CoA <=> Glutaryl-CoA. 3-Oxopimeloyl-CoA + CoA <=> Glutaryl-CoA + Acetyl-CoA (R05586, EC 2.3.1.16). Catalysed by acetyl-CoA acyltransferase: fadA.
- Urea <=> HCO3- + Ammonia. Urea + 2 H2O <=> HCO3- + 2 Ammonia (R13420, EC 3.5.1.5). Catalysed by urease subunit alpha: ureC (SAEMRSA15_21870); urease subunit beta: ureB (SAEMRSA15_21860); urease subunit gamma: ureA (SAEMRSA15_21850).
- Ammonia <=> L-Glutamine. ATP + L-Glutamate + Ammonia <=> ADP + Orthophosphate + L-Glutamine (R00253, EC 6.3.1.2). Catalysed by glutamine synthetase: glnA (SAEMRSA15_11430).
- 3'-Phosphoadenylyl sulfate <=> Adenylyl sulfate. 3'-Phosphoadenylyl sulfate + H2O <=> Adenylyl sulfate + Orthophosphate (R00508, EC 3.1.3.7). Catalysed by bifunctional oligoribonuclease and PAP phosphatase NrnA: SAEMRSA15_16130.
- O-Succinyl-L-homoserine + Hydrogen sulfide <=> L-Homocysteine + Succinate (R01288, EC 2.5.1.48). Catalysed by cystathionine gamma-synthase: SAEMRSA15_03140.
- Carbamoyl phosphate <=> Ammonia + CO2. ATP + Ammonia + HCO3- <=> ADP + Carbamoyl phosphate + H2O (R00150, EC 2.7.2.2). Catalysed by carbamate kinase: SAEMRSA15_10010, arcC (SAEMRSA15_25370).
- D-Glucose 1-phosphate <=> UDP-glucose. UTP + D-Glucose 1-phosphate <=> Diphosphate + UDP-glucose (R00289, EC 2.7.7.9). Catalysed by UTP--glucose-1-phosphate uridylyltransferase: gtaB (SAEMRSA15_23980).
- (R)-Lactate <=> Pyruvate. (R)-Lactate + NAD+ <=> Pyruvate + NADH + H+ (R00704, EC 1.1.1.28). Catalysed by D-lactate dehydrogenase: ddh (SAEMRSA15_24220), SAEMRSA15_24620.
- Ethanol <=> Acetaldehyde. Ethanol + NAD+ <=> Acetaldehyde + NADH + H+ (R00754, EC 1.1.1.1). Catalysed by acetaldehyde dehydrogenase / alcohol dehydrogenase: adhE; alcohol dehydrogenase, propanol-preferring: adhA (SAEMRSA15_05330).
- D-Fructose 1-phosphate <=> Glycerone phosphate. D-Fructose 1-phosphate <=> Glycerone phosphate + D-Glyceraldehyde (R02568, EC 4.1.2.13). Catalysed by fructose-bisphosphate aldolase, class I: fda; fructose-bisphosphate aldolase, class II: SAEMRSA15_20330.
- alpha-D-Glucose <=> beta-D-Glucose (R01602, EC 5.1.3.3). Catalysed by aldose 1-epimerase: SAEMRSA15_22350.
- beta-D-Glucose <=> beta-D-Glucose 6-phosphate. ATP + beta-D-Glucose <=> ADP + beta-D-Glucose 6-phosphate (R01600, EC 2.7.1.2). Catalysed by glucokinase: glkA (SAEMRSA15_14670).
- alpha-D-Glucose <=> alpha-D-Glucose 6-phosphate. ATP + alpha-D-Glucose <=> ADP + alpha-D-Glucose 6-phosphate (R01786, EC 2.7.1.2). Catalysed by glucokinase: glkA.
- D-Glucose 1-phosphate <=> alpha-D-Glucose 6-phosphate (R00959, EC 5.4.2.2). Catalysed by phosphoglucomutase: SAEMRSA15_23900.
- Butanal <=> Butanoyl-CoA. Butanal + CoA + NAD+ <=> Butanoyl-CoA + NADH + H+ (R01172, EC 1.2.1.10). Catalysed by acetaldehyde dehydrogenase / alcohol dehydrogenase: adhE.
- Benzoyl phosphate <=> Benzoate. Benzoyl phosphate + H2O <=> Benzoate + Orthophosphate (R01421, EC 3.6.1.7). Catalysed by acylphosphatase: SAEMRSA15_12670.
- L-Homoserine <=> O-Phospho-L-homoserine. ATP + L-Homoserine <=> ADP + O-Phospho-L-homoserine (R01771, EC 2.7.1.39). Catalysed by homoserine kinase: thrB (SAEMRSA15_11770).
- O-Phospho-L-homoserine <=> L-Threonine. O-Phospho-L-homoserine + H2O <=> L-Threonine + Orthophosphate (R01466, EC 4.2.3.1). Catalysed by threonine synthase: thrC (SAEMRSA15_11760).
- L-Threonine <=> Glycine. L-Threonine <=> Glycine + Acetaldehyde (R00751, EC 4.1.2.48). Catalysed by threonine aldolase: SAEMRSA15_11630.
- L-Homoserine <=> L-Aspartate 4-semialdehyde. L-Homoserine + NAD+ <=> L-Aspartate 4-semialdehyde + NADH + H+ (R01773, EC 1.1.1.3). Catalysed by homoserine dehydrogenase: SAEMRSA15_11750.
- L-Homoserine <=> L-Aspartate 4-semialdehyde. L-Homoserine + NADP+ <=> L-Aspartate 4-semialdehyde + NADPH + H+ (R01775, EC 1.1.1.3). Catalysed by homoserine dehydrogenase: SAEMRSA15_11750.
- L-Homoserine <=> O-Succinyl-L-homoserine. Succinyl-CoA + L-Homoserine <=> CoA + O-Succinyl-L-homoserine (R01777, EC 2.3.1.46). Catalysed by homoserine O-acetyltransferase/O-succinyltransferase: SAEMRSA15_00120.
- (S)-Lactate <=> Pyruvate. (S)-Lactate + NAD+ <=> Pyruvate + NADH + H+ (R00703, EC 1.1.1.27). Catalysed by L-lactate dehydrogenase: ldh1 (SAEMRSA15_02000), ldh2 (SAEMRSA15_25060).
- (S)-Lactate <=> (S)-Malate. (S)-Malate <=> (S)-Lactate + CO2 (R11074, EC 4.1.1.101). Catalysed by malolactic enzyme: SAEMRSA15_06950.
- N-Succinyl-LL-2,6-diaminoheptanedioate <=> LL-2,6-Diaminoheptanedioate. N-Succinyl-LL-2,6-diaminoheptanedioate + H2O <=> Succinate + LL-2,6-Diaminoheptanedioate (R02734, EC 3.5.1.18). Catalysed by succinyl-diaminopimelate desuccinylase: SAEMRSA15_16590, SAEMRSA15_19290.
- meso-2,6-Diaminoheptanedioate <=> L-Lysine. meso-2,6-Diaminoheptanedioate <=> L-Lysine + CO2 (R00451, EC 4.1.1.20). Catalysed by diaminopimelate decarboxylase: lysA (SAEMRSA15_12630).
- D-Fructose <=> D-Fructose 1-phosphate. Protein N(pi)-phospho-L-histidine + D-Fructose <=> Protein histidine + D-Fructose 1-phosphate (R03232, EC 2.7.1.202). Catalysed by fructose PTS system EIIBC or EIIC component: fruA (SAEMRSA15_06260).
- 7-Methyl-3-oxo-6-octenoyl-CoA <=> 5-Methylhex-4-enoyl-CoA + Acetyl-CoA. 7-Methyl-3-oxo-6-octenoyl-CoA + CoA <=> 5-Methylhex-4-enoyl-CoA + Acetyl-CoA (R08091, EC 2.3.1.16). Catalysed by acetyl-CoA acyltransferase: fadA.
- 5-Methyl-3-oxo-4-hexenoyl-CoA <=> 3-Methylcrotonyl-CoA. 5-Methyl-3-oxo-4-hexenoyl-CoA + CoA <=> 3-Methylcrotonyl-CoA + Acetyl-CoA (R08095, EC 2.3.1.16). Catalysed by acetyl-CoA acyltransferase: fadA.
- 2,3,4,5-Tetrahydrodipicolinate <=> (2S,4S)-4-Hydroxy-2,3,4,5-tetrahydrodipicolinate. 2,3,4,5-Tetrahydrodipicolinate + NAD+ + H2O <=> (2S,4S)-4-Hydroxy-2,3,4,5-tetrahydrodipicolinate + NADH + H+ (R04198, EC 1.17.1.8). Catalysed by 4-hydroxy-tetrahydrodipicolinate reductase: dapB (SAEMRSA15_12590).
- 2,3,4,5-Tetrahydrodipicolinate <=> (2S,4S)-4-Hydroxy-2,3,4,5-tetrahydrodipicolinate. 2,3,4,5-Tetrahydrodipicolinate + NADP+ + H2O <=> (2S,4S)-4-Hydroxy-2,3,4,5-tetrahydrodipicolinate + NADPH + H+ (R04199, EC 1.17.1.8). Catalysed by 4-hydroxy-tetrahydrodipicolinate reductase: dapB.
- 3-Sulfocatechol <=> 2-Hydroxymuconate. 3-Sulfocatechol + Oxygen + H2O <=> 2-Hydroxymuconate + Sulfite (R07795, EC 1.13.11.2). Catalysed by catechol 2,3-dioxygenase: SAEMRSA15_24200.
- Chloroacetaldehyde <=> Chloroacetic acid. Chloroacetaldehyde + NAD+ + H2O <=> Chloroacetic acid + NADH + H+ (R05286, EC 1.2.1.3). Catalysed by aldehyde dehydrogenase (NAD+): SAEMRSA15_01330, SAEMRSA15_20300.
- trans-3-Chloro-2-propene-1-ol <=> trans-3-Chloroallyl aldehyde. trans-3-Chloro-2-propene-1-ol + NAD+ <=> trans-3-Chloroallyl aldehyde + NADH + H+ (R05233, EC 1.1.1.1). Catalysed by acetaldehyde dehydrogenase / alcohol dehydrogenase: adhE; alcohol dehydrogenase, propanol-preferring: adhA.
- trans-3-Chloroallyl aldehyde <=> trans-3-Chloroacrylic acid. trans-3-Chloroallyl aldehyde + H2O <=> trans-3-Chloroacrylic acid + 2 H+ (R05237, EC 1.2.1.3). Catalysed by aldehyde dehydrogenase (NAD+): SAEMRSA15_01330, SAEMRSA15_20300.
- cis-3-Chloro-2-propene-1-ol <=> cis-3-Chloroallyl aldehyde. cis-3-Chloro-2-propene-1-ol + NAD+ <=> cis-3-Chloroallyl aldehyde + NADH + H+ (R05234, EC 1.1.1.1). Catalysed by acetaldehyde dehydrogenase / alcohol dehydrogenase: adhE; alcohol dehydrogenase, propanol-preferring: adhA.
- cis-3-Chloroallyl aldehyde <=> cis-3-Chloroacrylic acid. cis-3-Chloroallyl aldehyde + H2O <=> cis-3-Chloroacrylic acid + 2 H+ (R05238, EC 1.2.1.3). Catalysed by aldehyde dehydrogenase (NAD+): SAEMRSA15_01330, SAEMRSA15_20300.
- 3-Vinylcatechol <=> 2-Hydroxy-6-oxoocta-2,4,7-trienoate. 3-Vinylcatechol + Oxygen <=> 2-Hydroxy-6-oxoocta-2,4,7-trienoate (R05404, EC 1.13.11.2). Catalysed by catechol 2,3-dioxygenase: SAEMRSA15_24200.
- Benzoylacetyl-CoA <=> Benzoyl-CoA. Benzoylacetyl-CoA + CoA <=> Benzoyl-CoA + Acetyl-CoA (R05506, EC 2.3.1.16). Catalysed by acetyl-CoA acyltransferase: fadA.
- 4-Chlorocatechol <=> 5-Chloro-2-hydroxymuconic semialdehyde. 4-Chlorocatechol + Oxygen <=> 5-Chloro-2-hydroxymuconic semialdehyde (R05406, EC 1.13.11.2). Catalysed by catechol 2,3-dioxygenase: SAEMRSA15_24200.
- Lactoyl-CoA <=> (S)-Lactate. Lactoyl-CoA + Acetate <=> (S)-Lactate + Acetyl-CoA (R05508, EC 2.8.3.1). Catalysed by propionate CoA-transferase: fadX (SAEMRSA15_01930).
- 1-Hydroxymethylnaphthalene <=> 1-Naphthaldehyde. 1-Hydroxymethylnaphthalene + NAD+ <=> 1-Naphthaldehyde + NADH + H+ (R06917, EC 1.1.1.1). Catalysed by acetaldehyde dehydrogenase / alcohol dehydrogenase: adhE; alcohol dehydrogenase, propanol-preferring: adhA.
- (2-Naphthyl)methanol <=> 2-Naphthaldehyde. (2-Naphthyl)methanol + NAD+ <=> 2-Naphthaldehyde + NADH + H+ (R06927, EC 1.1.1.1). Catalysed by acetaldehyde dehydrogenase / alcohol dehydrogenase: adhE; alcohol dehydrogenase, propanol-preferring: adhA.
- (R)-Lactate <=> Methylglyoxal. (R)-Lactate <=> Methylglyoxal + H2O (R09796, EC 4.2.1.130). Catalysed by D-lactate dehydratase / protein deglycase: SAEMRSA15_04780.
- Methanesulfonic acid <=> Sulfite. Methanesulfonic acid + Reduced FMN + Oxygen <=> FMN + Sulfite + H2O + Formaldehyde (R10206, EC 1.14.14.34, 1.14.14.5). Catalysed by FMN reductase: SAEMRSA15_02950.
- 3,24-Dioxocholest-4-en-26-oyl-CoA <=> 3-Oxochol-4-en-24-oyl-CoA. 3,24-Dioxocholest-4-en-26-oyl-CoA + CoA <=> 3-Oxochol-4-en-24-oyl-CoA + Propanoyl-CoA (R13467, EC 2.3.1.16). Catalysed by acetyl-CoA acyltransferase: fadA.
- 3,22-Dioxochol-4-en-24-oyl-CoA <=> 3-Oxopregnene-20-carboxyl-CoA. 3,22-Dioxochol-4-en-24-oyl-CoA + CoA <=> 3-Oxopregnene-20-carboxyl-CoA + Acetyl-CoA (R13471, EC 2.3.1.16). Catalysed by acetyl-CoA acyltransferase: fadA.
- 3-[(3aS,4S,5R,7aS)-5-Hydroxy-7a-methyl-1-oxooctahydro-1H-inden-4-yl]-3-oxopropanoyl-CoA <=> (3aS,4S,5R,7aS)-5-Hydroxy-7a-methyl-1-oxooctahydro-1H-indene-4-carboxyl-CoA + Acetyl-CoA. 3-[(3aS,4S,5R,7aS)-5-Hydroxy-7a-methyl-1-oxooctahydro-1H-inden-4-yl]-3-oxopropanoyl-CoA + CoA <=> (3aS,4S,5R,7aS)-5-Hydroxy-7a-methyl-1-oxooctahydro-1H-indene-4-carboxyl-CoA + Acetyl-CoA (R13479, EC 2.3.1.16). Catalysed by acetyl-CoA acyltransferase: fadA.
- 9-Carboxy-6-methyl-3,7-dioxononanoyl-CoA <=> 7-Carboxy-4-methyl-5-oxoheptanoyl-CoA. 9-Carboxy-6-methyl-3,7-dioxononanoyl-CoA + CoA <=> 7-Carboxy-4-methyl-5-oxoheptanoyl-CoA + Acetyl-CoA (R13483, EC 2.3.1.16). Catalysed by acetyl-CoA acyltransferase: fadA.

## Modules complete in this genome
- Formaldehyde assimilation, ribulose monophosphate pathway (M00345)
- Pentose phosphate pathway (Pentose phosphate cycle) (M00004)
- Pentose phosphate pathway, oxidative phase, glucose-6P => ribulose-5P (M00006)
- Pentose phosphate pathway, non-oxidative phase, fructose-6P => ribose-5P (M00007)
- Phosphate acetyltransferase-acetate kinase pathway, acetyl-CoA => acetate (M00579)
- Pentose phosphate pathway, archaea, fructose-6P => ribose-5P (M00580)
